One subsystem of Path2Models BMID000000142108, a genome-scale metabolic model of Bacteroides xylanisolvens XB1A: 1 reaction and 4 genes.
The model assigns no subsystems; reactions are grouped by the KEGG pathway of their KEGG reaction, so a group may be only a fragment of its pathway. Arrows are two-way because the pipeline did not curate directions.

1. Palmitoyl-CoA hydrolase, EC 3.1.2.2, 3.1.2.22
   H2O + palmitoyl-CoA <=> H(+) + palmitate + CoA  (intracellular)
   Genes: BXY_02400 or BXY_08970 or BXY_11300 or BXY_28370

Subsystem: Fatty acid elongation